Selenoamino acid metabolism in an organism or community that the file does not name
Subsystem of SRR9219863.asm1 (Gibbons-Lab/2021_microbiome_course_data), a genome-scale metabolic model of an organism or community that the file does not name. It holds 4 reactions and 6 genes.
The model file names no subsystems; reactions are grouped by the subsystem or pathway that their identifiers have in BiGG, VMH, KEGG or MetaCyc, so a group may be only a fragment of its pathway.

1. Selenate adenylyltransferase (SELADT), EC 2.7.7.4
   ATP + H+ + Selenate => Adenylylselenate + Diphosphate  (cytosol)
   Genes: k141_212_94 or (k141_212_95 and k141_212_96)

2. Adenylyl-selenate kinase (ADSELK), EC 2.7.1.25
   Adenylylselenate + ATP => 3'-Phosphoadenylylselenate + ADP + H+  (cytosol)
   Genes: k141_212_94 or (k141_212_95 and k141_212_96)

3. O3-Acetyl-L-serine acetate-lyase (adding hydrogen sulfide), cytosol (ACSERL), EC 2.5.1.47
   O-Acetyl-L-serine + Selenide => Acetate + Selenocysteine  (cytosol)
   Genes: k141_745_140 or k141_745_146

4. Selenocysteine lyase (nadph) (SELCYSLY3)
   Nicotinamide adenine dinucleotide phosphate - reduced + Selenocysteine => L-Alanine + Nicotinamide adenine dinucleotide phosphate + Selenide  (cytosol)
   Genes: k141_677_36

Genes: k141_745_140, k141_745_146, k141_212_94, k141_212_95, k141_212_96, k141_677_36